Path2Models BMID000000141408: Amino sugar and nucleotide sugar metabolism
Organism: Thioalkalimicrobium cyclicum (strain DSM 14477 / JCM 11371 / ALM1)
23 reactions and 19 genes.
The model assigns no subsystems; reactions are grouped by the KEGG pathway of their KEGG reaction, so a group may be only a fragment of its pathway. Arrows are two-way because the pipeline did not curate directions.

reaction | equation | compartment | EC | gene rule | PMID
D-mannose 6-phosphate 1,6-phosphomutase | alpha-D-mannose 1-phosphate(2-) <-> D-mannopyranose 6-phosphate(2-) | intracellular | 5.4.2.8 | Thicy_0652 | -
UDP-glucose 4-epimerase | UDP-D-glucose(2-) <-> UDP-alpha-D-galactose | intracellular | 5.1.3.2 | Thicy_0906 or Thicy_0909 | -
Phosphoenolpyruvate:UDP-N-acetyl-D-glucosamine 1-carboxyvinyl-transferase | UDP-N-acetyl-alpha-D-glucosamine(2-) + phosphoenolpyruvate <-> UDP-N-acetyl-3-O-(1-carboxylatovinyl)-alpha-D-glucosamine + phosphate | intracellular | 2.5.1.7 | Thicy_0477 | -
UDP-N-acetylmuramate:NADP+ oxidoreductase | H(+) + NADH(2-) + UDP-N-acetyl-3-O-(1-carboxylatovinyl)-alpha-D-glucosamine <-> UDP-N-acetyl-alpha-D-muramate + NAD(+) | intracellular | 1.1.1.158 | Thicy_1120 | -
UDP-glucose:NAD+ 6-oxidoreductase | H2O + UDP-D-glucose(2-) + 2 NAD(+) <-> 3 H(+) + 2 NADH(2-) + UDP-alpha-D-glucuronate(3-) | intracellular | 1.1.1.22 | Thicy_0224 | -
CDP-4-dehydro-3,6-dideoxy-D-glucose:NAD+ 3-oxydoreductase | H(+) + NADH(2-) + CDP-4-dehydro-6-deoxy-D-glucose(2-) <-> CDP-4-dehydro-3,6-dideoxy-D-glucose(2-) + H2O + NAD(+) | intracellular | 1.17.1.1 | Thicy_0055 | -
CDP-4-dehydro-3,6-dideoxy-D-glucose:NADP+ 3-oxydoreductase | H(+) + CDP-4-dehydro-6-deoxy-D-glucose(2-) + NADPH <-> CDP-4-dehydro-3,6-dideoxy-D-glucose(2-) + H2O + NADP(+) | intracellular | 1.17.1.1 | Thicy_0055 | -
UDP-N-acetylmuramate:NADP+ oxidoreductase | H(+) + UDP-N-acetyl-3-O-(1-carboxylatovinyl)-alpha-D-glucosamine + NADPH <-> NADP(+) + UDP-N-acetyl-alpha-D-muramate | intracellular | 1.1.1.158 | Thicy_1120 | -
chitobiose N-acetylglucosaminohydrolase | N,N'-diacetylchitobiose + H2O <-> 2 N-acetyl-D-glucosamine | intracellular | 3.2.1.52 | Thicy_1121 | -
alpha-D-Glucose 6-phosphate ketol-isomerase | beta-D-fructofuranose 6-phosphate(2-) <-> alpha-D-glucose 6-phosphate(2-) | intracellular | 5.3.1.9 | Thicy_0223 | -
alpha-D-Glucose 1-phosphate 1,6-phosphomutase | alpha-D-glucose 6-phosphate(2-) <-> alpha-D-glucose 1-phosphate(2-) | intracellular | 5.4.2.10, 5.4.2.2, 5.4.2.5, 5.4.2.6, 5.4.2.8 | Thicy_0054 or Thicy_0652 | -
UTP:alpha-D-glucose-1-phosphate uridylyltransferase | H(+) + diphosphate(3-) + UDP-D-glucose(2-) <-> H(+) + UTP (3-) + alpha-D-glucose 1-phosphate(2-) | intracellular | 2.7.7.9 | Thicy_0222 | -
ATP:alpha-D-glucose-1-phosphate adenylyltransferase | H(+) + ATP + alpha-D-glucose 1-phosphate(2-) <-> diphosphate(3-) + ADP-D-glucose | intracellular | 2.7.7.27 | Thicy_1317 | -
UTP:N-acetyl-alpha-D-glucosamine-1-phosphate uridylyltransferase | H(+) + diphosphate(3-) + UDP-N-acetyl-alpha-D-glucosamine(2-) <-> H(+) + UTP (3-) + N-acetyl-alpha-D-glucosamine 1-phosphate(2-) | intracellular | 2.7.7.23 | Thicy_1605 | -
Acetyl-CoA:D-glucosamine-1-phosphate N-acetyltransferase | H(+) + CoA + N-acetyl-alpha-D-glucosamine 1-phosphate(2-) <-> acetyl-CoA(4-) + alpha-D-glucosamine 1-phosphate(1-) | intracellular | 2.3.1.157 | Thicy_1605 | -
D-Glucosamine 1-phosphate 1,6-phosphomutase | alpha-D-glucosamine 1-phosphate(1-) <-> 2-ammonio-2-deoxy-D-glucopyranose 6-phosphate(1-) | intracellular | 5.4.2.10, 5.4.2.2 | Thicy_0634 | -
L-glutamine:D-fructose-6-phosphate isomerase (deaminating) | L-glutamine zwitterion + beta-D-fructofuranose 6-phosphate(2-) <-> 2-ammonio-2-deoxy-D-glucopyranose 6-phosphate(1-) + L-glutamate | intracellular | 2.6.1.16 | Thicy_0005 or Thicy_0545 | -
D-glucosamine-6-phosphate aminohydrolase (ketol isomerizing) | H2O + 2-ammonio-2-deoxy-D-glucopyranose 6-phosphate(1-) <-> NH4(+) + beta-D-fructofuranose 6-phosphate(2-) | intracellular | 3.5.99.6 | Thicy_0545 or Thicy_0005 | -
ATP:D-fructose 6-phosphotransferase | H(+) + ADP + beta-D-fructofuranose 6-phosphate(2-) <-> beta-D-fructofuranose + ATP | intracellular | 2.7.1.1, 2.7.1.4 | Thicy_1049 | -
CTP:N-acetylneuraminate cytidylyltransferase | H(+) + diphosphate(3-) + CMP-N-acetyl-beta-neuraminate <-> N-acetylneuraminate + CTP(3-) | intracellular | 2.7.7.43 | Thicy_0921 | -
CTP:N-glycoloylneuraminate cytidylyltransferase | H(+) + diphosphate(3-) + CMP-N-glycoloyl-beta-neuraminate(2-) <-> N-glycoloylneuraminate + CTP(3-) | intracellular | 2.7.7.43 | Thicy_0921 | -
ATP:alpha-D-glucose 6-phosphotransferase | H(+) + alpha-D-glucose 6-phosphate(2-) + ADP <-> ATP + alpha-D-glucose | intracellular | 2.7.1.1, 2.7.1.2 | Thicy_1318 | -
Polyphosphate:D-glucose 6-phosphotransferase | an oligophosphate + alpha-D-glucose <-> an oligophosphate + alpha-D-glucose 6-phosphate(2-) | intracellular | 2.7.1.63 | Thicy_1318 | -

Genes: Thicy_0223, Thicy_0054, Thicy_0652, Thicy_1318, Thicy_0222, Thicy_0224, Thicy_1049, Thicy_0906, Thicy_0909, Thicy_0005, Thicy_0545, Thicy_1317, Thicy_1605, Thicy_0921, Thicy_0634, Thicy_0477, Thicy_1120, Thicy_1121, Thicy_0055